Pathway: Degradation of flavonoids - Pseudomonas putida H8234
KEGG pathway pput00946
Organism: Pseudomonas putida H8234 (Prokaryotes > Bacteria > other Gammaproteobacteria > Pseudomonas)
Derived from the reference map by orthology, which does not show that the pathway is active here.
Class: Metabolism > Biosynthesis of other secondary metabolites

[Reactions]
* Daidzin => Daidzein. Daidzin + H2O <=> Daidzein + beta-D-Glucose (R13051, EC 3.2.1.21). Catalysed by beta-glucosidase: L483_26435.
* Genistin => Genistein. Genistin + H2O <=> Genistein + beta-D-Glucose (R13052, EC 3.2.1.21). Catalysed by beta-glucosidase: L483_26435.
* Isoquercitrin => Quercetin. Isoquercitrin + H2O <=> Quercetin + beta-D-Glucose (R13065, EC 3.2.1.21). Catalysed by beta-glucosidase: L483_26435.
* Naringenin 7-O-beta-D-glucoside => Naringenin. Naringenin 7-O-beta-D-glucoside + H2O <=> Naringenin + beta-D-Glucose (R13081, EC 3.2.1.21). Catalysed by beta-glucosidase: L483_26435.
